Galactose metabolism in Levilactobacillus senmaizukei DSM 21775 = NBRC 103853
Subsystem of Lactobacillus senmaizukei DSM 21775 = NBRC 103853 (Tjmoutinho/Lactobacillus), a genome-scale metabolic model of Levilactobacillus senmaizukei DSM 21775 = NBRC 103853. It holds 7 reactions and 5 genes.
The model file names no subsystems; reactions are grouped by the subsystem or pathway that their identifiers have in BiGG, VMH, KEGG or MetaCyc, so a group may be only a fragment of its pathway.

- UTP + D-Tagatose 6-phosphate <=> UDP + H+ + D-Tagatose 1,6-biphosphate in the cytosol. UTP:D-Tagatose 6-phosphate 1-phosphotransferase (EC 2.7.1.11), encoded by 1423803_._3_._peg_._272 or 1423803_._3_._peg_._906.
- CTP + D-Tagatose 6-phosphate <=> H+ + CDP + D-Tagatose 1,6-biphosphate in the cytosol. CTP:D-Tagatose 6-phosphate 1-phosphotransferase (EC 2.7.1.11), encoded by 1423803_._3_._peg_._272 or 1423803_._3_._peg_._906.
- ATP + D-Tagatose 6-phosphate <=> ADP + H+ + D-Tagatose 1,6-biphosphate in the cytosol. ATP:D-tagatose-6-phosphate 1-phosphotransferase (EC 2.7.1.11, 2.7.1.144, 2.7.1.56), encoded by (1423803_._3_._peg_._272 or 1423803_._3_._peg_._906) or 1423803_._3_._peg_._129.
- ITP + D-Tagatose 6-phosphate <=> H+ + IDP + D-Tagatose 1,6-biphosphate in the cytosol. ITP:D-Tagatose 6-phosphate 1-phosphotransferase (EC 2.7.1.11), encoded by 1423803_._3_._peg_._272 or 1423803_._3_._peg_._906.
- UDP-glucose <=> UDP-galactose in the cytosol. UDPglucose 4-epimerase (EC 5.1.3.2), encoded by 1423803_._3_._peg_._130.
- UTP + D-Galactose 1-phosphate <=> PPi + UDP-galactose in the cytosol. UTP:alpha-D-galactose-1-phosphate uridylyltransferase (EC 2.7.7.10), encoded by 1423803_._3_._peg_._131.
- ATP + Galactose <=> ADP + H+ + D-Galactose 1-phosphate in the cytosol. ATP:D-galactose 1-phosphotransferase (EC 2.7.1.6), encoded by 1423803_._3_._peg_._129.